Metabolic pathways - Yersinia pseudotuberculosis YPIII (serotype O:3) (part 2 of 9)
KEGG pathway ypy01100
Organism: Yersinia pseudotuberculosis YPIII (serotype O:3) (Prokaryotes > Bacteria > Enterobacteria > Yersinia)
Projected from a reference pathway through KEGG orthologs, so not all of it need apply to this organism.

Citrate cycle (TCA cycle, Krebs cycle) (module M00009, complete in this genome)
(5) [Dihydrolipoyllysine-residue succinyltransferase] S-succinyldihydrolipoyllysine => Succinyl-CoA + Enzyme N6-(dihydrolipoyl)lysine. Succinyl-CoA + Enzyme N6-(dihydrolipoyl)lysine <=> CoA + [Dihydrolipoyllysine-residue succinyltransferase] S-succinyldihydrolipoyllysine (R02570, EC 2.3.1.61). Catalysed by 2-oxoglutarate dehydrogenase E2 component (dihydrolipoamide succinyltransferase): YPK_2967.
(6) Enzyme N6-(dihydrolipoyl)lysine <=> Enzyme N6-(lipoyl)lysine. Enzyme N6-(dihydrolipoyl)lysine + NAD+ <=> Enzyme N6-(lipoyl)lysine + NADH + H+ (R07618, EC 1.8.1.4). Catalysed by dihydrolipoyl dehydrogenase: YPK_3489, YPK_4081.
(7) Succinyl-CoA <=> Succinate. ATP + Succinate + CoA <=> ADP + Orthophosphate + Succinyl-CoA (R00405, EC 6.2.1.5). Catalysed by succinyl-CoA synthetase alpha subunit: YPK_2965; succinyl-CoA synthetase beta subunit: YPK_2966.
(8) Succinate <=> Fumarate. Quinone + Succinate <=> Hydroquinone + Fumarate (R02164, EC 1.3.5.1). Catalysed by succinate dehydrogenase flavoprotein subunit: YPK_2970; succinate dehydrogenase iron-sulfur subunit: YPK_2969; succinate dehydrogenase cytochrome b subunit: YPK_2972; succinate dehydrogenase membrane anchor subunit: YPK_2971; succinate dehydrogenase flavoprotein subunit: YPK_3813; succinate dehydrogenase iron-sulfur subunit: YPK_3814; succinate dehydrogenase subunit C: YPK_3815; succinate dehydrogenase subunit D: YPK_3816.
(9) Fumarate <=> (S)-Malate. (S)-Malate <=> Fumarate + H2O (R01082, EC 4.2.1.2). Catalysed by fumarate hydratase, class I: YPK_3404; fumarate hydratase, class II: YPK_1985.
(10) (S)-Malate <=> Oxaloacetate. (S)-Malate + NAD+ <=> Oxaloacetate + NADH + H+ (R00342, EC 1.1.1.37). Catalysed by malate dehydrogenase: YPK_3761.

Valine/isoleucine biosynthesis, pyruvate => valine / 2-oxobutanoate => isoleucine (module M00019, complete in this genome)
(1) Pyruvate <=> (S)-2-Acetolactate. (S)-2-Acetolactate + CO2 <=> 2 Pyruvate (R00226, EC 2.2.1.6). Catalysed by acetolactate synthase I/II/III large subunit: YPK_1950, YPK_3531, YPK_4061; acetolactate synthase I/III small subunit: YPK_1949, YPK_3530; acetolactate synthase II small subunit: YPK_4060.
(2) (S)-2-Acetolactate <=> 3-Hydroxy-3-methyl-2-oxobutanoic acid (R05071, EC 1.1.1.86). Catalysed by ketol-acid reductoisomerase: YPK_4051.
(3) 3-Hydroxy-3-methyl-2-oxobutanoic acid => (R)-2,3-Dihydroxy-3-methylbutanoate. (R)-2,3-Dihydroxy-3-methylbutanoate + NADP+ <=> 3-Hydroxy-3-methyl-2-oxobutanoic acid + NADPH + H+ (R04440, EC 1.1.1.86). Catalysed by ketol-acid reductoisomerase: YPK_4051.
* Alternative to steps 2-3: (S)-2-Acetolactate => (R)-2,3-Dihydroxy-3-methylbutanoate. (R)-2,3-Dihydroxy-3-methylbutanoate + NADP+ <=> (S)-2-Acetolactate + NADPH + H+ (R04439, EC 1.1.1.86). Catalysed by ketol-acid reductoisomerase: YPK_4051.
(4) (R)-2,3-Dihydroxy-3-methylbutanoate <=> 3-Methyl-2-oxobutanoic acid. (R)-2,3-Dihydroxy-3-methylbutanoate <=> 3-Methyl-2-oxobutanoic acid + H2O (R04441, EC 4.2.1.9). Catalysed by dihydroxy-acid dehydratase: YPK_4057.
(5) 3-Methyl-2-oxobutanoic acid <=> L-Valine. L-Valine + 2-Oxoglutarate <=> 3-Methyl-2-oxobutanoic acid + L-Glutamate (R01214, EC 2.6.1.42). Catalysed by branched-chain amino acid aminotransferase: YPK_4059.
(6) New starting compound: 2-Oxobutanoate <=> (S)-2-Aceto-2-hydroxybutanoate. Pyruvate + 2-Oxobutanoate <=> (S)-2-Aceto-2-hydroxybutanoate + CO2 (R08648, EC 2.2.1.6). Catalysed by acetolactate synthase I/II/III large subunit: YPK_1950, YPK_3531, YPK_4061; acetolactate synthase I/III small subunit: YPK_1949, YPK_3530; acetolactate synthase II small subunit: YPK_4060.
(7) (S)-2-Aceto-2-hydroxybutanoate <=> (R)-3-Hydroxy-3-methyl-2-oxopentanoate (R05069, EC 1.1.1.86). Catalysed by ketol-acid reductoisomerase: YPK_4051.
(8) (R)-3-Hydroxy-3-methyl-2-oxopentanoate => (R)-2,3-Dihydroxy-3-methylpentanoate. (R)-2,3-Dihydroxy-3-methylpentanoate + NADP+ <=> (R)-3-Hydroxy-3-methyl-2-oxopentanoate + NADPH + H+ (R05068, EC 1.1.1.86). Catalysed by ketol-acid reductoisomerase: YPK_4051.
(9) (R)-2,3-Dihydroxy-3-methylpentanoate <=> (S)-3-Methyl-2-oxopentanoic acid. (R)-2,3-Dihydroxy-3-methylpentanoate <=> (S)-3-Methyl-2-oxopentanoic acid + H2O (R05070, EC 4.2.1.9). Catalysed by dihydroxy-acid dehydratase: YPK_4057.
(10) (S)-3-Methyl-2-oxopentanoic acid <=> L-Isoleucine. L-Isoleucine + 2-Oxoglutarate <=> (S)-3-Methyl-2-oxopentanoic acid + L-Glutamate (R02199, EC 2.6.1.42). Catalysed by branched-chain amino acid aminotransferase: YPK_4059.

Methionine salvage pathway (module M00034, complete in this genome)
(1) L-Methionine <=> S-Adenosyl-L-methionine. Orthophosphate + Diphosphate + S-Adenosyl-L-methionine <=> ATP + L-Methionine + H2O (R00177, EC 2.5.1.6). Catalysed by S-adenosylmethionine synthetase: YPK_0843.
(2) S-Adenosyl-L-methionine <=> S-Adenosylmethioninamine. S-Adenosyl-L-methionine + H+ <=> S-Adenosylmethioninamine + CO2 (R00178, EC 4.1.1.50). Catalysed by S-adenosylmethionine decarboxylase: YPK_3483.
(3) S-Adenosylmethioninamine <=> 5'-Methylthioadenosine. S-Adenosylmethioninamine + Putrescine <=> 5'-Methylthioadenosine + Spermidine (R01920, EC 2.5.1.16). Catalysed by spermidine synthase: YPK_3482.
(4) 5'-Methylthioadenosine <=> 5-Methylthio-D-ribose. 5'-Methylthioadenosine + H2O <=> Adenine + 5-Methylthio-D-ribose (R01401, EC 3.2.2.9). Catalysed by adenosylhomocysteine nucleosidase: YPK_3454.
(5) 5-Methylthio-D-ribose <=> S-Methyl-5-thio-D-ribose 1-phosphate. ATP + 5-Methylthio-D-ribose <=> ADP + S-Methyl-5-thio-D-ribose 1-phosphate (R04143, EC 2.7.1.100). Catalysed by 5-methylthioribose kinase: YPK_3317.
* Alternative to steps 4-5: 5'-Methylthioadenosine <=> S-Methyl-5-thio-D-ribose 1-phosphate. 5'-Methylthioadenosine + Orthophosphate <=> Adenine + S-Methyl-5-thio-D-ribose 1-phosphate (R01402, EC 2.4.2.28). Catalysed by purine-nucleoside/S-methyl-5'-thioadenosine phosphorylase / adenosine deaminase: YPK_3350.
(6) S-Methyl-5-thio-D-ribose 1-phosphate <=> S-Methyl-5-thio-D-ribulose 1-phosphate (R04420, EC 5.3.1.23). Catalysed by methylthioribose-1-phosphate isomerase: YPK_3318.
(7) S-Methyl-5-thio-D-ribulose 1-phosphate <=> 2,3-Diketo-5-methylthiopentyl-1-phosphate. S-Methyl-5-thio-D-ribulose 1-phosphate <=> 2,3-Diketo-5-methylthiopentyl-1-phosphate + H2O (R07392, EC 4.2.1.109). Catalysed by methylthioribulose-1-phosphate dehydratase: YPK_3321.
(8) 2,3-Diketo-5-methylthiopentyl-1-phosphate <=> 2-Hydroxy-3-keto-5-methylthiopentenyl-1-phosphate. Reaction R07393. No gene is listed for this step.
(9) 2-Hydroxy-3-keto-5-methylthiopentenyl-1-phosphate <=> 1,2-Dihydroxy-5-(methylthio)pent-1-en-3-one. Reaction R07394. No gene is listed for this step.
* Alternative to steps 8-9: 2,3-Diketo-5-methylthiopentyl-1-phosphate <=> 1,2-Dihydroxy-5-(methylthio)pent-1-en-3-one. 2,3-Diketo-5-methylthiopentyl-1-phosphate + H2O <=> 1,2-Dihydroxy-5-(methylthio)pent-1-en-3-one + Orthophosphate (R07395, EC 3.1.3.77). Catalysed by enolase-phosphatase E1: YPK_3320.
(10) 1,2-Dihydroxy-5-(methylthio)pent-1-en-3-one <=> 4-Methylthio-2-oxobutanoic acid. 1,2-Dihydroxy-5-(methylthio)pent-1-en-3-one + Oxygen <=> 4-Methylthio-2-oxobutanoic acid + Formate (R07364, EC 1.13.11.54). Catalysed by 1,2-dihydroxy-3-keto-5-methylthiopentene dioxygenase: YPK_3319.
(11) 4-Methylthio-2-oxobutanoic acid <=> L-Methionine. 4-Methylthio-2-oxobutanoic acid + L-Glutamate <=> L-Methionine + 2-Oxoglutarate (R07396, EC 2.6.1.57). Catalysed by aromatic-amino-acid transaminase: YPK_3853.

Heme biosynthesis, plants and bacteria, glutamate => heme (module M00121, complete in this genome)
(1) L-Glutamate <=> L-Glutamyl-tRNA(Glu). tRNA(Glu) + L-Glutamate + ATP <=> L-Glutamyl-tRNA(Glu) + Diphosphate + AMP (R05578, EC 6.1.1.17). Catalysed by glutamyl-tRNA synthetase: YPK_1437.
(2) L-Glutamyl-tRNA(Glu) <=> (S)-4-Amino-5-oxopentanoate. L-Glutamyl-tRNA(Glu) + NADPH + H+ <=> (S)-4-Amino-5-oxopentanoate + tRNA(Glu) + NADP+ (R04109, EC 1.2.1.70). Catalysed by glutamyl-tRNA reductase: YPK_2180.
(3) (S)-4-Amino-5-oxopentanoate <=> 5-Aminolevulinate. 5-Aminolevulinate <=> (S)-4-Amino-5-oxopentanoate (R02272, EC 5.4.3.8). Catalysed by glutamate-1-semialdehyde 2,1-aminomutase: YPK_3459.
(4) 5-Aminolevulinate <=> Porphobilinogen. 2 5-Aminolevulinate <=> Porphobilinogen + 2 H2O (R00036, EC 4.2.1.24). Catalysed by porphobilinogen synthase: YPK_3938.
(5) Porphobilinogen <=> Hydroxymethylbilane. 4 Porphobilinogen + H2O <=> Hydroxymethylbilane + 4 Ammonia (R00084, EC 2.5.1.61). Catalysed by hydroxymethylbilane synthase: YPK_4016.
(6) Hydroxymethylbilane <=> Uroporphyrinogen III. Hydroxymethylbilane <=> Uroporphyrinogen III + H2O (R03165, EC 4.2.1.75). Catalysed by uroporphyrinogen-III synthase: YPK_4017.
(7) Uroporphyrinogen III <=> Coproporphyrinogen III. Uroporphyrinogen III <=> Coproporphyrinogen III + 4 CO2 (R03197, EC 4.1.1.37). Catalysed by uroporphyrinogen decarboxylase: YPK_0351.
(8) Coproporphyrinogen III <=> Protoporphyrinogen IX. Coproporphyrinogen III + Oxygen <=> Protoporphyrinogen IX + 2 CO2 + 2 H2O (R03220, EC 1.3.3.3). Catalysed by coproporphyrinogen III oxidase: YPK_1393. Alternatively: Coproporphyrinogen III + 2 S-Adenosyl-L-methionine <=> Protoporphyrinogen IX + 2 CO2 + 2 L-Methionine + 2 5'-Deoxyadenosine (R06895, EC 1.3.98.3). Catalysed by oxygen-independent coproporphyrinogen III oxidase: YPK_4192.
(9) Protoporphyrinogen IX <=> Protoporphyrin. Protoporphyrinogen IX + 3 Quinone <=> Protoporphyrin + 3 Hydroquinone (R09489, EC 1.3.5.3). Catalysed by menaquinone-dependent protoporphyrinogen oxidase: YPK_3929.
(10) Protoporphyrin <=> Heme. Protoporphyrin + Fe2+ <=> Heme + 2 H+ (R00310, EC 4.98.1.1). Catalysed by protoporphyrin/coproporphyrin ferrochelatase: YPK_3193.

Histidine biosynthesis, PRPP => histidine (module M00026, complete in this genome)
(1) 5-Phospho-alpha-D-ribose 1-diphosphate <=> 1-(5-Phospho-D-ribosyl)-ATP. 1-(5-Phospho-D-ribosyl)-ATP + Diphosphate <=> ATP + 5-Phospho-alpha-D-ribose 1-diphosphate (R01071, EC 2.4.2.17). Catalysed by ATP phosphoribosyltransferase: YPK_2525.
(2) 1-(5-Phospho-D-ribosyl)-ATP <=> Phosphoribosyl-AMP. 1-(5-Phospho-D-ribosyl)-ATP + H2O <=> Phosphoribosyl-AMP + Diphosphate (R04035, EC 3.6.1.31). Catalysed by phosphoribosyl-AMP cyclohydrolase / phosphoribosyl-ATP pyrophosphohydrolase: YPK_2532.
(3) Phosphoribosyl-AMP <=> 5-(5-Phospho-D-ribosylaminoformimino)-1-(5-phosphoribosyl)-imidazole-4-carboxamide. Phosphoribosyl-AMP + H2O <=> 5-(5-Phospho-D-ribosylaminoformimino)-1-(5-phosphoribosyl)-imidazole-4-carboxamide (R04037, EC 3.5.4.19). Catalysed by phosphoribosyl-AMP cyclohydrolase / phosphoribosyl-ATP pyrophosphohydrolase: YPK_2532.
(4) 5-(5-Phospho-D-ribosylaminoformimino)-1-(5-phosphoribosyl)-imidazole-4-carboxamide <=> N-(5'-Phospho-D-1'-ribulosylformimino)-5-amino-1-(5''-phospho-D-ribosyl)-4-imidazolecarboxamide (R04640, EC 5.3.1.16). Catalysed by phosphoribosylformimino-5-aminoimidazole carboxamide ribotide isomerase: YPK_2530.
(5) N-(5'-Phospho-D-1'-ribulosylformimino)-5-amino-1-(5''-phospho-D-ribosyl)-4-imidazolecarboxamide <=> D-erythro-1-(Imidazol-4-yl)glycerol 3-phosphate. N-(5'-Phospho-D-1'-ribulosylformimino)-5-amino-1-(5''-phospho-D-ribosyl)-4-imidazolecarboxamide + L-Glutamine <=> D-erythro-1-(Imidazol-4-yl)glycerol 3-phosphate + 1-(5'-Phosphoribosyl)-5-amino-4-imidazolecarboxamide + L-Glutamate (R04558, EC 4.3.2.10). Catalysed by imidazole glycerol-phosphate synthase subunit HisF: YPK_2531; imidazole glycerol-phosphate synthase subunit HisH: YPK_2529.
(6) D-erythro-1-(Imidazol-4-yl)glycerol 3-phosphate <=> 3-(Imidazol-4-yl)-2-oxopropyl phosphate. D-erythro-1-(Imidazol-4-yl)glycerol 3-phosphate <=> 3-(Imidazol-4-yl)-2-oxopropyl phosphate + H2O (R03457, EC 4.2.1.19). Catalysed by imidazoleglycerol-phosphate dehydratase / histidinol-phosphatase: YPK_2528.
(7) 3-(Imidazol-4-yl)-2-oxopropyl phosphate <=> L-Histidinol phosphate. L-Histidinol phosphate + 2-Oxoglutarate <=> 3-(Imidazol-4-yl)-2-oxopropyl phosphate + L-Glutamate (R03243, EC 2.6.1.9). Catalysed by histidinol-phosphate aminotransferase: YPK_2527.
(8) L-Histidinol phosphate <=> L-Histidinol. L-Histidinol phosphate + H2O <=> L-Histidinol + Orthophosphate (R03013, EC 3.1.3.15). Catalysed by imidazoleglycerol-phosphate dehydratase / histidinol-phosphatase: YPK_2528.
(9) L-Histidinol <=> L-Histidinal. L-Histidinol + NAD+ <=> L-Histidinal + NADH + H+ (R03012, EC 1.1.1.23). Catalysed by histidinol dehydrogenase: YPK_2526.
(10) L-Histidinal <=> L-Histidine. L-Histidinal + H2O + NAD+ <=> L-Histidine + NADH + H+ (R01163, EC 1.1.1.23). Catalysed by histidinol dehydrogenase: YPK_2526.

KDO2-lipid A biosynthesis, Raetz pathway, LpxL-LpxM type (module M00060, complete in this genome)
(1) UDP-N-acetyl-alpha-D-glucosamine <=> UDP-3-O-(3-hydroxytetradecanoyl)-N-acetylglucosamine. (3R)-3-Hydroxytetradecanoyl-[acyl-carrier protein] + UDP-N-acetyl-alpha-D-glucosamine <=> Acyl-carrier protein + UDP-3-O-(3-hydroxytetradecanoyl)-N-acetylglucosamine (R04567, EC 2.3.1.129). Catalysed by UDP-N-acetylglucosamine acyltransferase: YPK_1078.
(2) UDP-3-O-(3-hydroxytetradecanoyl)-N-acetylglucosamine <=> UDP-3-O-(3-hydroxytetradecanoyl)-D-glucosamine. UDP-3-O-(3-hydroxytetradecanoyl)-N-acetylglucosamine + H2O <=> UDP-3-O-(3-hydroxytetradecanoyl)-D-glucosamine + Acetate (R04587, EC 3.5.1.108). Catalysed by UDP-3-O-[3-hydroxymyristoyl] N-acetylglucosamine deacetylase: YPK_3512.
(3) UDP-3-O-(3-hydroxytetradecanoyl)-D-glucosamine <=> UDP-2,3-bis(3-hydroxytetradecanoyl)glucosamine. UDP-3-O-(3-hydroxytetradecanoyl)-D-glucosamine + (3R)-3-Hydroxytetradecanoyl-[acyl-carrier protein] <=> UDP-2,3-bis(3-hydroxytetradecanoyl)glucosamine + Acyl-carrier protein (R04550, EC 2.3.1.191). Catalysed by UDP-3-O-[3-hydroxymyristoyl] glucosamine N-acyltransferase: YPK_1076.
(4) UDP-2,3-bis(3-hydroxytetradecanoyl)glucosamine <=> Lipid X. UDP-2,3-bis(3-hydroxytetradecanoyl)glucosamine + H2O <=> UMP + Lipid X (R04549, EC 3.6.1.54). Catalysed by UDP-2,3-diacylglucosamine hydrolase: YPK_3154.
(5) UDP-2,3-bis(3-hydroxytetradecanoyl)glucosamine + Lipid X <=> Lipid A disaccharide. UDP-2,3-bis(3-hydroxytetradecanoyl)glucosamine + Lipid X <=> UDP + Lipid A disaccharide (R04606, EC 2.4.1.182). Catalysed by lipid-A-disaccharide synthase: YPK_1079.
(6) Lipid A disaccharide <=> 2,3,2'3'-Tetrakis(3-hydroxytetradecanoyl)-D-glucosaminyl-1,6-beta-D-glucosamine 1,4'-bisphosphate. ATP + Lipid A disaccharide <=> ADP + 2,3,2'3'-Tetrakis(3-hydroxytetradecanoyl)-D-glucosaminyl-1,6-beta-D-glucosamine 1,4'-bisphosphate (R04657, EC 2.7.1.130). Catalysed by tetraacyldisaccharide 4'-kinase: YPK_2664.
(7) 2,3,2'3'-Tetrakis(3-hydroxytetradecanoyl)-D-glucosaminyl-1,6-beta-D-glucosamine 1,4'-bisphosphate <=> 3-Deoxy-D-manno-octulosonyl-lipid IV(A). 2,3,2'3'-Tetrakis(3-hydroxytetradecanoyl)-D-glucosaminyl-1,6-beta-D-glucosamine 1,4'-bisphosphate + CMP-3-deoxy-D-manno-octulosonate <=> 3-Deoxy-D-manno-octulosonyl-lipid IV(A) + CMP (R04658, EC 2.4.99.12). Catalysed by 3-deoxy-D-manno-octulosonic-acid transferase: YPK_4149.
(8) 3-Deoxy-D-manno-octulosonyl-lipid IV(A) <=> KDO2-lipid IVA. 3-Deoxy-D-manno-octulosonyl-lipid IV(A) + CMP-3-deoxy-D-manno-octulosonate <=> KDO2-lipid IVA + CMP (R05074, EC 2.4.99.13). Catalysed by 3-deoxy-D-manno-octulosonic-acid transferase: YPK_4149.
(9) KDO2-lipid IVA <=> Lauroyl-KDO2-lipid IV(A). Dodecanoyl-[acyl-carrier protein] + KDO2-lipid IVA <=> Lauroyl-KDO2-lipid IV(A) + Acyl-carrier protein (R05146, EC 2.3.1.241). Catalysed by Kdo2-lipid IVA lauroyltransferase/acyltransferase: YPK_1665.
(10) Lauroyl-KDO2-lipid IV(A) <=> KDO2-lipid A. Tetradecanoyl-[acp] + Lauroyl-KDO2-lipid IV(A) <=> KDO2-lipid A + Acyl-carrier protein (R05075, EC 2.3.1.243). Catalysed by lauroyl-Kdo2-lipid IVA myristoyltransferase: YPK_2138.

Glycolysis (Embden-Meyerhof pathway), glucose => pyruvate (module M00001, complete in this genome)
(1) alpha-D-Glucose <=> alpha-D-Glucose 6-phosphate. ATP + alpha-D-Glucose <=> ADP + alpha-D-Glucose 6-phosphate (R01786, EC 2.7.1.2). Catalysed by glucokinase: YPK_1444.
(2) alpha-D-Glucose 6-phosphate <=> D-Fructose 6-phosphate. Reaction R13199 (YPK_0373), as in step 9 of module M00004.
(3) D-Fructose 6-phosphate <=> D-Fructose 1,6-bisphosphate. ATP + D-Fructose 6-phosphate <=> ADP + D-Fructose 1,6-bisphosphate (R00756, EC 2.7.1.11). Catalysed by 6-phosphofructokinase 1: YPK_4126.
(4) D-Fructose 1,6-bisphosphate <=> Glycerone phosphate + D-Glyceraldehyde 3-phosphate (R01068, EC 4.1.2.13). Catalysed by fructose-bisphosphate aldolase, class II: YPK_0129, YPK_0853.
(5) Glycerone phosphate <=> D-Glyceraldehyde 3-phosphate. D-Glyceraldehyde 3-phosphate <=> Glycerone phosphate (R01015, EC 5.3.1.1). Catalysed by triosephosphate isomerase (TIM): YPK_4118.
(6) D-Glyceraldehyde 3-phosphate <=> 3-Phospho-D-glyceroyl phosphate. D-Glyceraldehyde 3-phosphate + Orthophosphate + NAD+ <=> 3-Phospho-D-glyceroyl phosphate + NADH + H+ (R01061, EC 1.2.1.12). Catalysed by glyceraldehyde 3-phosphate dehydrogenase (phosphorylating): YPK_2096.
(7) 3-Phospho-D-glyceroyl phosphate <=> 3-Phospho-D-glycerate. ATP + 3-Phospho-D-glycerate <=> ADP + 3-Phospho-D-glyceroyl phosphate (R01512, EC 2.7.2.3). Catalysed by phosphoglycerate kinase: YPK_0852.
(8) 3-Phospho-D-glycerate <=> 2-Phospho-D-glycerate. 2-Phospho-D-glycerate <=> 3-Phospho-D-glycerate (R01518, EC 5.4.2.11, 5.4.2.12). Catalysed by 2,3-bisphosphoglycerate-dependent phosphoglycerate mutase: YPK_2948; 2,3-bisphosphoglycerate-independent phosphoglycerate mutase: YPK_4141; 2,3-bisphosphoglycerate-dependent phosphoglycerate mutase: YPK_3610.
(9) 2-Phospho-D-glycerate <=> Phosphoenolpyruvate. 2-Phospho-D-glycerate <=> Phosphoenolpyruvate + H2O (R00658, EC 4.2.1.11). Catalysed by enolase 1/2/3: YPK_3446.
(10) Phosphoenolpyruvate <=> Pyruvate. ATP + Pyruvate <=> ADP + Phosphoenolpyruvate (R00200, EC 2.7.1.40). Catalysed by pyruvate kinase: YPK_1855, YPK_2136.

Lysine biosynthesis, succinyl-DAP pathway, aspartate => lysine (module M00016, complete in this genome)
(1) L-Aspartate <=> 4-Phospho-L-aspartate. ATP + L-Aspartate <=> ADP + 4-Phospho-L-aspartate (R00480, EC 2.7.2.4). Catalysed by aspartate kinase: YPK_0372; bifunctional aspartokinase / homoserine dehydrogenase 1: YPK_3604; bifunctional aspartokinase / homoserine dehydrogenase 2: YPK_4094.
(2) 4-Phospho-L-aspartate <=> L-Aspartate 4-semialdehyde. L-Aspartate 4-semialdehyde + Orthophosphate + NADP+ <=> 4-Phospho-L-aspartate + NADPH + H+ (R02291, EC 1.2.1.11). Catalysed by aspartate-semialdehyde dehydrogenase: YPK_0141.
(3) L-Aspartate 4-semialdehyde <=> (2S,4S)-4-Hydroxy-2,3,4,5-tetrahydrodipicolinate. L-Aspartate 4-semialdehyde + Pyruvate <=> (2S,4S)-4-Hydroxy-2,3,4,5-tetrahydrodipicolinate + H2O (R10147, EC 4.3.3.7). Catalysed by 4-hydroxy-tetrahydrodipicolinate synthase: YPK_1362.
(4) (2S,4S)-4-Hydroxy-2,3,4,5-tetrahydrodipicolinate <=> 2,3,4,5-Tetrahydrodipicolinate. 2,3,4,5-Tetrahydrodipicolinate + NAD+ + H2O <=> (2S,4S)-4-Hydroxy-2,3,4,5-tetrahydrodipicolinate + NADH + H+ (R04198, EC 1.17.1.8). Catalysed by 4-hydroxy-tetrahydrodipicolinate reductase: YPK_3584. Alternatively: 2,3,4,5-Tetrahydrodipicolinate + NADP+ + H2O <=> (2S,4S)-4-Hydroxy-2,3,4,5-tetrahydrodipicolinate + NADPH + H+ (R04199, EC 1.17.1.8). Catalysed by 4-hydroxy-tetrahydrodipicolinate reductase: YPK_3584.
(5) 2,3,4,5-Tetrahydrodipicolinate <=> N-Succinyl-2-L-amino-6-oxoheptanedioate. Succinyl-CoA + 2,3,4,5-Tetrahydrodipicolinate + H2O <=> CoA + N-Succinyl-2-L-amino-6-oxoheptanedioate (R04365, EC 2.3.1.117). Catalysed by 2,3,4,5-tetrahydropyridine-2,6-dicarboxylate N-succinyltransferase: YPK_1063.
(6) N-Succinyl-2-L-amino-6-oxoheptanedioate <=> N-Succinyl-LL-2,6-diaminoheptanedioate. N-Succinyl-LL-2,6-diaminoheptanedioate + 2-Oxoglutarate <=> N-Succinyl-2-L-amino-6-oxoheptanedioate + L-Glutamate (R04475, EC 2.6.1.17). Catalysed by acetylornithine/N-succinyldiaminopimelate aminotransferase: YPK_0245.
(7) N-Succinyl-LL-2,6-diaminoheptanedioate <=> LL-2,6-Diaminoheptanedioate. N-Succinyl-LL-2,6-diaminoheptanedioate + H2O <=> Succinate + LL-2,6-Diaminoheptanedioate (R02734, EC 3.5.1.18). Catalysed by succinyl-diaminopimelate desuccinylase: YPK_1372.
(8) LL-2,6-Diaminoheptanedioate <=> meso-2,6-Diaminoheptanedioate (R02735, EC 5.1.1.7). Catalysed by diaminopimelate epimerase: YPK_4011.
(9) meso-2,6-Diaminoheptanedioate <=> L-Lysine. meso-2,6-Diaminoheptanedioate <=> L-Lysine + CO2 (R00451, EC 4.1.1.20). Catalysed by diaminopimelate decarboxylase: YPK_1024.

Methionine biosynthesis, aspartate => homoserine => methionine (module M00017, complete in this genome)
(1) L-Aspartate <=> 4-Phospho-L-aspartate. Reaction R00480 (YPK_0372, YPK_3604, YPK_4094), as in step 1 of module M00016.
(2) 4-Phospho-L-aspartate <=> L-Aspartate 4-semialdehyde. Reaction R02291 (YPK_0141), as in step 2 of module M00016.
(3) L-Aspartate 4-semialdehyde <=> L-Homoserine. L-Homoserine + NAD+ <=> L-Aspartate 4-semialdehyde + NADH + H+ (R01773, EC 1.1.1.3). Catalysed by bifunctional aspartokinase / homoserine dehydrogenase 1: YPK_3604; bifunctional aspartokinase / homoserine dehydrogenase 2: YPK_4094. Alternatively: L-Homoserine + NADP+ <=> L-Aspartate 4-semialdehyde + NADPH + H+ (R01775, EC 1.1.1.3). Catalysed by bifunctional aspartokinase / homoserine dehydrogenase 1: YPK_3604; bifunctional aspartokinase / homoserine dehydrogenase 2: YPK_4094.
(4) L-Homoserine <=> O-Succinyl-L-homoserine. Succinyl-CoA + L-Homoserine <=> CoA + O-Succinyl-L-homoserine (R01777, EC 2.3.1.46). Catalysed by homoserine O-succinyltransferase/O-acetyltransferase: YPK_0363.
(5) O-Succinyl-L-homoserine <=> L-Cystathionine. O-Succinyl-L-homoserine + L-Cysteine <=> L-Cystathionine + Succinate (R03260, EC 2.5.1.48). Catalysed by cystathionine gamma-synthase: YPK_4095.
(6) From the product of step 3: L-Homoserine <=> O-Phospho-L-homoserine. ATP + L-Homoserine <=> ADP + O-Phospho-L-homoserine (R01771, EC 2.7.1.39). Catalysed by homoserine kinase: YPK_3603.
(7) O-Phospho-L-homoserine <=> L-Cystathionine. Reaction R13363. No gene is listed for this step.
(8) L-Cystathionine <=> L-Homocysteine. L-Cystathionine + H2O <=> L-Homocysteine + Ammonia + Pyruvate (R01286, EC 4.4.1.13). Catalysed by cysteine-S-conjugate beta-lyase: YPK_0671, YPK_3894; cysteine-S-conjugate beta-lyase: YPK_1417, YPK_1968.
(9) L-Homocysteine <=> L-Methionine. 5-Methyltetrahydrofolate + L-Homocysteine <=> Tetrahydrofolate + L-Methionine (R00946, EC 2.1.1.13). Catalysed by 5-methyltetrahydrofolate--homocysteine methyltransferase: YPK_0368. Alternatively: 5-Methyltetrahydropteroyltri-L-glutamate + L-Homocysteine <=> Tetrahydropteroyltri-L-glutamate + L-Methionine (R04405, EC 2.1.1.14). Catalysed by 5-methyltetrahydropteroyltriglutamate--homocysteine methyltransferase: YPK_3952.

Riboflavin biosynthesis, plants and bacteria, GTP => riboflavin/FMN/FAD (module M00125, complete in this genome)
(1) GTP <=> 2,5-Diamino-6-(5-phospho-D-ribosylamino)pyrimidin-4(3H)-one. GTP + 4 H2O <=> Formate + 2,5-Diamino-6-(5-phospho-D-ribosylamino)pyrimidin-4(3H)-one + 2 Orthophosphate (R00425, EC 3.5.4.25). Catalysed by GTP cyclohydrolase II: YPK_2029.
(2) 2,5-Diamino-6-(5-phospho-D-ribosylamino)pyrimidin-4(3H)-one <=> 5-Amino-6-(5'-phosphoribosylamino)uracil. 2,5-Diamino-6-(5-phospho-D-ribosylamino)pyrimidin-4(3H)-one + H2O <=> 5-Amino-6-(5'-phosphoribosylamino)uracil + Ammonia (R03459, EC 3.5.4.26). Catalysed by diaminohydroxyphosphoribosylaminopyrimidine deaminase / 5-amino-6-(5-phosphoribosylamino)uracil reductase: YPK_3258.
(3) 5-Amino-6-(5'-phosphoribosylamino)uracil <=> 5-Amino-6-(5'-phospho-D-ribitylamino)uracil. 5-Amino-6-(5'-phospho-D-ribitylamino)uracil + NADP+ <=> 5-Amino-6-(5'-phosphoribosylamino)uracil + NADPH + H+ (R03458, EC 1.1.1.193). Catalysed by diaminohydroxyphosphoribosylaminopyrimidine deaminase / 5-amino-6-(5-phosphoribosylamino)uracil reductase: YPK_3258.
(4) 5-Amino-6-(5'-phospho-D-ribitylamino)uracil <=> 5-Amino-6-(1-D-ribitylamino)uracil. 5-Amino-6-(5'-phospho-D-ribitylamino)uracil + H2O <=> 5-Amino-6-(1-D-ribitylamino)uracil + Orthophosphate (R07280, EC 3.1.3.104). Catalysed by FMN hydrolase / 5-amino-6-(5-phospho-D-ribitylamino)uracil phosphatase: YPK_4008.
(5) New starting compound: D-Ribulose 5-phosphate <=> L-3,4-Dihydroxybutan-2-one 4-phosphate. D-Ribulose 5-phosphate <=> L-3,4-Dihydroxybutan-2-one 4-phosphate + Formate (R07281, EC 4.1.99.12). Catalysed by 3,4-dihydroxy 2-butanone 4-phosphate synthase: YPK_0649.
(6) 5-Amino-6-(1-D-ribitylamino)uracil + L-3,4-Dihydroxybutan-2-one 4-phosphate <=> 6,7-Dimethyl-8-(D-ribityl)lumazine. 5-Amino-6-(1-D-ribitylamino)uracil + L-3,4-Dihydroxybutan-2-one 4-phosphate <=> 6,7-Dimethyl-8-(D-ribityl)lumazine + 2 H2O + Orthophosphate (R04457, EC 2.5.1.78). Catalysed by 6,7-dimethyl-8-ribityllumazine synthase: YPK_3257.
(7) 6,7-Dimethyl-8-(D-ribityl)lumazine <=> Riboflavin. 2 6,7-Dimethyl-8-(D-ribityl)lumazine <=> Riboflavin + 5-Amino-6-(1-D-ribitylamino)uracil (R00066, EC 2.5.1.9). Catalysed by riboflavin synthase: YPK_1857.
(8) Riboflavin <=> FMN. ATP + Riboflavin <=> ADP + FMN (R00549, EC 2.7.1.26). Catalysed by riboflavin kinase / FMN adenylyltransferase: YPK_3589.
(9) FMN <=> FAD. ATP + FMN <=> Diphosphate + FAD (R00161, EC 2.7.7.2). Catalysed by riboflavin kinase / FMN adenylyltransferase: YPK_3589.

Menaquinone biosynthesis, chorismate (+ polyprenyl-PP) => menaquinol (module M00116, complete in this genome)
(1) Chorismate <=> Isochorismate (R01717, EC 5.4.4.2). Catalysed by menaquinone-specific isochorismate synthase: YPK_1588.
(2) Isochorismate <=> 2-Succinyl-5-enolpyruvyl-6-hydroxy-3-cyclohexene-1-carboxylate. Isochorismate + 2-Oxoglutarate <=> 2-Succinyl-5-enolpyruvyl-6-hydroxy-3-cyclohexene-1-carboxylate + CO2 (R08165, EC 2.2.1.9). Catalysed by 2-succinyl-5-enolpyruvyl-6-hydroxy-3-cyclohexene-1-carboxylate synthase: YPK_1589.
(3) 2-Succinyl-5-enolpyruvyl-6-hydroxy-3-cyclohexene-1-carboxylate <=> (1R,6R)-6-Hydroxy-2-succinylcyclohexa-2,4-diene-1-carboxylate. 2-Succinyl-5-enolpyruvyl-6-hydroxy-3-cyclohexene-1-carboxylate <=> (1R,6R)-6-Hydroxy-2-succinylcyclohexa-2,4-diene-1-carboxylate + Pyruvate (R08166, EC 4.2.99.20). Catalysed by 2-succinyl-6-hydroxy-2,4-cyclohexadiene-1-carboxylate synthase: YPK_1590.
(4) (1R,6R)-6-Hydroxy-2-succinylcyclohexa-2,4-diene-1-carboxylate <=> 2-Succinylbenzoate. 2-Succinylbenzoate + H2O <=> (1R,6R)-6-Hydroxy-2-succinylcyclohexa-2,4-diene-1-carboxylate (R04031, EC 4.2.1.113). Catalysed by o-succinylbenzoate synthase: YPK_1592.
(5) 2-Succinylbenzoate <=> 2-Succinylbenzoyl-CoA. ATP + 2-Succinylbenzoate + CoA <=> AMP + Diphosphate + 2-Succinylbenzoyl-CoA (R04030, EC 6.2.1.26). Catalysed by o-succinylbenzoate---CoA ligase: YPK_1593.
(6) 2-Succinylbenzoyl-CoA <=> 1,4-Dihydroxy-2-naphthoyl-CoA. 2-Succinylbenzoyl-CoA <=> 1,4-Dihydroxy-2-naphthoyl-CoA + H2O (R07263, EC 4.1.3.36). Catalysed by naphthoate synthase: YPK_1591.
(7) 1,4-Dihydroxy-2-naphthoyl-CoA <=> 1,4-Dihydroxy-2-naphthoate. 1,4-Dihydroxy-2-naphthoyl-CoA + H2O <=> 1,4-Dihydroxy-2-naphthoate + CoA (R07262, EC 3.1.2.28). Catalysed by 1,4-dihydroxy-2-naphthoyl-CoA hydrolase: YPK_1846.
(8) 1,4-Dihydroxy-2-naphthoate + all-trans-Polyprenyl diphosphate <=> Demethylmenaquinol. all-trans-Polyprenyl diphosphate + 1,4-Dihydroxy-2-naphthoate <=> Demethylmenaquinol + Diphosphate + CO2 (R10757, EC 2.5.1.74). Catalysed by 1,4-dihydroxy-2-naphthoate polyprenyltransferase: YPK_4105.
(9) Demethylmenaquinol <=> Menaquinol. Demethylmenaquinol + S-Adenosyl-L-methionine <=> Menaquinol + S-Adenosyl-L-homocysteine (R09736, EC 2.1.1.163). Catalysed by demethylmenaquinone methyltransferase / 2-methoxy-6-polyprenyl-1,4-benzoquinol methylase: YPK_3945.

Ubiquinone biosynthesis, prokaryotes, chorismate (+ polyprenyl-PP) => ubiquinol (module M00117, complete in this genome)
(1) Chorismate <=> 4-Hydroxybenzoate. 4-Hydroxybenzoate + Pyruvate <=> Chorismate (R01302, EC 4.1.3.40). Catalysed by chorismate lyase: YPK_3864.
(2) 4-Hydroxybenzoate + all-trans-Polyprenyl diphosphate <=> 4-Hydroxy-3-polyprenylbenzoate. all-trans-Polyprenyl diphosphate + 4-Hydroxybenzoate <=> 4-Hydroxy-3-polyprenylbenzoate + Diphosphate (R05000, EC 2.5.1.39). Catalysed by 4-hydroxybenzoate polyprenyltransferase: YPK_3863.
(3) 4-Hydroxy-3-polyprenylbenzoate <=> 2-Polyprenylphenol. 2-Polyprenylphenol + CO2 <=> 4-Hydroxy-3-polyprenylbenzoate (R04985, EC 4.1.1.98). Catalysed by 4-hydroxy-3-polyprenylbenzoate decarboxylase: YPK_3936; flavin prenyltransferase: YPK_1536.
(4) 2-Polyprenylphenol <=> 2-Polyprenyl-6-hydroxyphenol. 2-Polyprenylphenol + NADPH + H+ + Oxygen <=> 2-Polyprenyl-6-hydroxyphenol + NADP+ + H2O (R08768, EC 1.14.13.240). Catalysed by 2-polyprenylphenol 6-hydroxylase: YPK_0865.
(5) 2-Polyprenyl-6-hydroxyphenol <=> 2-Polyprenyl-6-methoxyphenol. 2-Polyprenyl-6-hydroxyphenol + S-Adenosyl-L-methionine <=> 2-Polyprenyl-6-methoxyphenol + S-Adenosyl-L-homocysteine (R08769, EC 2.1.1.222). Catalysed by 2-polyprenyl-6-hydroxyphenyl methylase / 3-demethylubiquinone-9 3-methyltransferase: YPK_2847.
